One subsystem of No description (dengxiao01/model_contorl), a genome-scale metabolic model of Pyrobaculum aerophilum str. IM2: 3 reactions and 4 genes.
The model file names no subsystems; reactions are grouped by the subsystem or pathway that their identifiers have in BiGG, VMH, KEGG or MetaCyc, so a group may be only a fragment of its pathway.

reaction | equation | compartment | EC | gene rule | PMID
mnxr115623 | a ribonucleoside + phosphate ⇌ a ribonucleoside 5'-phosphate + H2O | generic compartment 1 | 3.1.3.5 | surE1;PAE2908 or surE2;PAE3523 | -
mnxr190628 | 5-amino-1-(5-phospho-beta-D-ribosyl)imidazole-4-carboxamide + formate + ATP ⇌ 5-formamido-1-(5-phospho-D-ribosyl)imidazole-4-carboxamide + ADP + phosphate | generic compartment 1 | 6.3.4.-, 6.3.4.23 | purP;PAE0608 | -
mnxr192576 | (2S)-2-[5-amino-1-(5-phospho-beta-D-ribosyl)imidazole-4-carboxamido]succinate + 2 H(+) + ADP + phosphate ⇌ L-aspartate + ATP + 5-amino-1-(5-phospho-D-ribosyl)imidazole-4-carboxylate | generic compartment 1 | 6.3.2.6 | purC;PAE0215 | -

Genes: surE1;PAE2908, surE2;PAE3523, purP;PAE0608, purC;PAE0215

Subsystem: Purine metabolism